# beta-Alanine metabolism - Bacillus sp. CRB-7
KEGG pathway bcrb00410
Organism: Bacillus sp. CRB-7
Derived from the reference map by orthology, which does not show that the pathway is active here.
Only part of this genome's gene assignments is listed here.
Class: Metabolism > Metabolism of other amino acids

Reactions
L-Aspartate => beta-Alanine. L-Aspartate <=> beta-Alanine + CO2 (R00489, EC 4.1.1.11). Catalysed by aspartate 1-decarboxylase: panD (K8M08_06110).
